AGORA2 Escherichia coli KTE211: Biotin metabolism
Organism: Escherichia coli KTE211
19 reactions and 13 genes.

1. 8-amino-7-oxononanoate synthase (AOXSr), EC 2.3.1.47
   L-alanine + proton + Pimeloyl-CoA <=> 8-Amino-7-oxononanoate + Carbon dioxide + Coenzyme A  (cytosol)

2. adenosylmethionine-8-amino-7-oxononanoate transaminase (AMAOTr), EC 2.6.1.62
   8-Amino-7-oxononanoate + S-Adenosyl-L-methionine <=> S-Adenosyl-4-methylthio-2-oxobutanoate + 7,8-Diaminononanoate  (cytosol)
   Genes: 1181757.3.1400.peg

3. dethiobiotin synthase (DBTS), EC 6.3.3.3
   ATP + Carbon dioxide + 7,8-Diaminononanoate => ADP + Dethiobiotin + 3 proton + hydrogenphosphate  (cytosol)
   Genes: 1181757.3.1404.peg or 1181757.3.2184.peg

4. Biotin synthase (BTS4), EC 2.8.1.6
   S-Adenosyl-L-methionine + Dethiobiotin + Sulfur => Biotin + 5-Deoxyadenosine + proton + L-methionine  (cytosol)
   Genes: 1181757.3.1401.peg

5. Biotin-amide amidohydrolase (BAAH)
   Biotin amide + Water <=> Biotin + Ammonium  (cytosol)
   Genes: A15W_RS00335 or WP_001296627.1

6. Biotin sulfoxide reductase (BSORx), EC 1.-.-.-
   d-biotin d-sulfoxide + proton + Nicotinamide adenine dinucleotide - reduced => Biotin + Water + Nicotinamide adenine dinucleotide  (cytosol)
   Genes: A15W_RS02770

7. Biotin sulfoxide reductase (BSORy), EC 1.-.-.-
   d-biotin d-sulfoxide + proton + Nicotinamide adenine dinucleotide phosphate - reduced => Biotin + Water + Nicotinamide adenine dinucleotide phosphate  (cytosol)
   Genes: A15W_RS02770

8. biotin-carboxyl-carrier-protein:carbon-dioxide ligase (ADP-forming) (BTNCLi)
   Holocarboxylase (biotin covalent bound to Lys residue of apoC) + ATP + Bicarbonate => ADP + Carboxybiotin-carboxyl-carrier protein + proton + hydrogenphosphate  (cytosol)
   Genes: (A15W_RS04275 and unknown gene and A15W_RS04270 and (A15W_RS00030 or A15W_RS00220)) or WP_000815584.1

9. Biotinidase (Biotin) (BTND1), EC 3.5.1.12
   Biocytin + Water => Biotin + L-lysine  (cytosol)
   Genes: A15W_RS00335 or WP_001296627.1

10. Malonyl-CoA methyltransferase BioC (MALCOAMT), EC 2.1.1.197
   S-Adenosyl-L-methionine + Malonyl-CoA => S-Adenosyl-L-homocysteine + Malonyl-CoA methyl ester  (cytosol)

11. Malonyl-CoA condensation catalyzed by FabH (MALCOACD)
   proton + Malonyl-[acyl-carrier protein] + Malonyl-CoA methyl ester => 3-ketoglutaryl-ACP methyl ester + Carbon dioxide + Coenzyme A  (cytosol)

12. 3-ketoacyl-ACP-reductase (FabG) (3OAACPR1)
   3-ketoglutaryl-ACP methyl ester + proton + Nicotinamide adenine dinucleotide phosphate - reduced => 3-hydroxyglutaryl-ACP methyl ester + Nicotinamide adenine dinucleotide phosphate  (cytosol)

13. 3-hydroxyacyl-ACP-dehydratase (FabZ) (3HACPR1)
   3-hydroxyglutaryl-ACP methyl ester => Enoylglutaryl-ACP methyl ester + Water  (cytosol)

14. Enoyl-ACP-reductase (FabI) (EACPR1)
   Enoylglutaryl-ACP methyl ester + proton + Nicotinamide adenine dinucleotide phosphate - reduced => Glutaryl-ACP methyl ester + Nicotinamide adenine dinucleotide phosphate  (cytosol)

15. Glutaryl-ACP condensation catalyzed by FabB or FabF (GACPCD)
   Glutaryl-ACP methyl ester + proton + Malonyl-[acyl-carrier protein] => 3-ketopimeloyl-ACP methyl ester + acyl carrier protein + Carbon dioxide  (cytosol)

16. 3-ketoacyl-ACP-reductase (FabG) (3OAACPR2)
   3-ketopimeloyl-ACP methyl ester + proton + Nicotinamide adenine dinucleotide phosphate - reduced => 3-hydroxypimeloyl-ACP methyl ester + Nicotinamide adenine dinucleotide phosphate  (cytosol)

17. 3-hydroxyacyl-ACP-dehydratase (FabZ) (3HACPR2)
   3-hydroxypimeloyl-ACP methyl ester => Enoylpimeloyl-ACP methyl ester + Water  (cytosol)

18. Enoyl-ACP-reductase (FabI) (EACPR2)
   Enoylpimeloyl-ACP methyl ester + proton + Nicotinamide adenine dinucleotide phosphate - reduced => Nicotinamide adenine dinucleotide phosphate + Pimeloyl-ACP methyl ester  (cytosol)

19. Cleavage of ester from pimeloyl-ACP methyl ester (BioH) (PMACPME), EC 3.1.1.85
   Water + Pimeloyl-ACP methyl ester => proton + methanol + Pimeloyl-ACP  (cytosol)
   Genes: 1181757.3.4136_4.peg

Genes: 1181757.3.1400.peg, A15W_RS00335, WP_001296627.1, A15W_RS02770, A15W_RS04275, A15W_RS04270, A15W_RS00030, A15W_RS00220, WP_000815584.1, 1181757.3.1401.peg, 1181757.3.1404.peg, 1181757.3.2184.peg, 1181757.3.4136_4.peg